De Novo Triacylglycerol Biosynthesis TG(i-20:0/i-17:0/17:0) (PW165887)

Organism: Bos taurus
Category: Metabolic
Propagated by homology from PW041414

Description:
A triglyceride (TG, triacylglycerol, TAG, or triacylglyceride) is an ester derived from glycerol and three fatty acids. Triglycerides are the main constituents of body fat in humans and other animals, as well as vegetable fat. They are also present in the blood to enable the bidirectional transference of adipose fat and blood glucose from the liver, and are a major component of human skin oils. (Wikipedia) De novo biosynthesis of triglycerides is also known as the phosphatidic acid pathway, and it is mainly associated with the liver and adipose tissue. All membrane-localized enzymes are coloured dark green in the image. First, dihydroxyacetone phosphate (or glycerone phosphate) from glycolysis is used by the cytosolic enzyme glycerol-3-phosphate dehydrogenase [NAD(+)] to synthesize sn-glycerol 3-phosphate. Second, the mitochondrial outer membrane enzyme glycerol-3-phosphate acyltransferase esterifies an acyl-group to the sn-1 position of sn-glycerol 3-phosphate to form 1-acyl-sn-glycerol 3-phosphate (lysophosphatidic acid or LPA). The next three steps are localized to the endoplasmic reticulum membrane. The enzyme 1-acyl-sn-glycerol-3-phosphate acyltransferase converts LPA into phosphatidic acid (1,2-diacyl-sn-glycerol 3-phosphate) by esterifying an acyl-group to the sn-2 position of the glycerol backbone. Next, magnesium-dependent phosphatidate phosphatase catalyzes the conversion of phosphatidic acid into diacylglycerol. Last, the enzyme diacylglycerol O-acyltransferase synthesizes triacylglycerol from diacylglycerol and a fatty acyl-CoA.

Reactions among these elements:
1. Dihydroxyacetone phosphate + NADH => Glycerol 3-phosphate + NAD; catalysed by Glycerol-3-phosphate dehydrogenase [NAD(+)], cytoplasmic (GPD1)
2. Isoeicosanoyl-CoA + Glycerol 3-phosphate => Coenzyme A + LysoPA(i-20:0/0:0); catalysed by Glycerol-3-phosphate acyltransferase (GNPAT)
3. LysoPA(i-20:0/0:0) + Isoheptadecanoyl-CoA => Coenzyme A + PA(i-20:0/i-17:0); catalysed by 1-Acyl-sn-glycerol-3-phosphate acyltransferase (AGPAT1)
4. PA(i-20:0/i-17:0) + Water => DG(i-20:0/i-17:0/0:0) + Phosphate; catalysed by Phosphatidate phosphatase
5. DG(i-20:0/i-17:0/0:0) + Heptadecanoyl-CoA => TG(i-20:0/i-17:0/17:0) + Coenzyme A; catalysed by Diacylglycerol O-acyltransferase

Proteins:
Glycerol-3-phosphate dehydrogenase [NAD(+)], cytoplasmic (GPD1, Q5EA88)

Metabolites:
Coenzyme A; DG(i-20:0/i-17:0/0:0); Dihydroxyacetone phosphate; Glycerol 3-phosphate; Heptadecanoyl-CoA; Hydrogen Ion; Isoeicosanoyl-CoA; Isoheptadecanoyl-CoA; LysoPA(i-20:0/0:0); NAD; NADH; PA(i-20:0/i-17:0); Phosphate; TG(i-20:0/i-17:0/17:0); Water